# Tryptophan metabolism - Salmonella enterica subsp. enterica serovar Heidelberg 41578
KEGG pathway seeh00380
Organism: Salmonella enterica subsp. enterica serovar Heidelberg 41578 (Prokaryotes > Bacteria > Enterobacteria > Salmonella)
Genes are placed on KEGG's reference pathway by orthology. The organism may not use every step.
Class: Metabolism > Amino acid metabolism

[Reactions]
  3-Hydroxyanthranilate => Cinnavalininate. 2 3-Hydroxyanthranilate + 4 Oxygen <=> Cinnavalininate + 2 Superoxide + 2 Hydrogen peroxide + 2 H+ (R02670, EC 1.11.1.21, 1.11.1.6). Catalysed by catalase: katE (SEEH1578_15820); catalase-peroxidase: SEEH1578_06810.
  Indolepyruvate => Indole-3-acetaldehyde. Indolepyruvate <=> Indole-3-acetaldehyde + CO2 (R01974, EC 4.1.1.74). Catalysed by indolepyruvate decarboxylase: SEEH1578_21365.
  2-Oxoadipate => Glutaryl-CoA. 2-Oxoadipate + CoA + NAD+ <=> Glutaryl-CoA + CO2 + NADH + H+ (R01933, EC 1.2.1.-). Catalysed by dihydrolipoyl dehydrogenase: SEEH1578_09810; 2-oxoglutarate dehydrogenase E2 component (dihydrolipoamide succinyltransferase): SEEH1578_13085.
  Crotonoyl-CoA => (S)-3-Hydroxybutanoyl-CoA. (S)-3-Hydroxybutanoyl-CoA <=> Crotonoyl-CoA + H2O (R03026, EC 4.2.1.17). Catalysed by 3-hydroxyacyl-CoA dehydrogenase / enoyl-CoA hydratase / 3-hydroxybutyryl-CoA epimerase: fadJ (SEEH1578_21215); 3-hydroxyacyl-CoA dehydrogenase / enoyl-CoA hydratase / 3-hydroxybutyryl-CoA epimerase / enoyl-CoA isomerase: fadB (SEEH1578_05995).
  (S)-3-Hydroxybutanoyl-CoA => Acetoacetyl-CoA. (S)-3-Hydroxybutanoyl-CoA + NAD+ <=> Acetoacetyl-CoA + NADH + H+ (R01975, EC 1.1.1.35). Catalysed by 3-hydroxyacyl-CoA dehydrogenase / enoyl-CoA hydratase / 3-hydroxybutyryl-CoA epimerase: fadJ; 3-hydroxyacyl-CoA dehydrogenase / enoyl-CoA hydratase / 3-hydroxybutyryl-CoA epimerase / enoyl-CoA isomerase: fadB.
  Acetoacetyl-CoA => Acetyl-CoA. 2 Acetyl-CoA <=> CoA + Acetoacetyl-CoA (R00238, EC 2.3.1.9). Catalysed by acetyl-CoA C-acetyltransferase: SEEH1578_01150.
